One subsystem of Escherichia_18 (cgj-tang/MAMBO_MCMC_run), a genome-scale metabolic model of an organism or community that the file does not name: 13 reactions and 12 genes.
The model file names no subsystems; reactions are grouped by the subsystem or pathway that their identifiers have in BiGG, VMH, KEGG or MetaCyc, so a group may be only a fragment of its pathway.

reaction | equation | compartment | EC | gene rule | PMID
Acetyl-CoA:D-glucosamine-1-phosphate N-acetyltransferase | Acetyl-CoA + D-Glucosamine1-phosphate => CoA + H+ + N-Acetyl-D-glucosamine1-phosphate | cytosol_0 | 2.3.1.157 | (kb|g.1445.peg.3956) and (kb|g.1445.peg.3956) | -
UTP:N-acetyl-alpha-D-glucosamine-1-phosphate uridylyltransferase | UTP + N-Acetyl-D-glucosamine1-phosphate <=> PPi + UDP-N-acetylglucosamine | cytosol_0 | 2.7.7.23 | (kb|g.1445.peg.3956) and (kb|g.1445.peg.3956) | -
Phosphoenolpyruvate:UDP-N-acetyl-D-glucosamine | UDP-N-acetylglucosamine + Phosphoenolpyruvate <=> Phosphate + H+ + UDP-N-acetylglucosamine enolpyruvate | cytosol_0 | 2.5.1.7 | kb|g.1445.peg.2947 | -
UDP-N-acetylmuramate:NADP+ oxidoreductase | NADP + UDP-MurNAc <=> NADPH + H+ + UDP-N-acetylglucosamine enolpyruvate | cytosol_0 | 1.1.1.158, 1.3.1.98 | kb|g.1445.peg.3144 | -
UDP-N-acetyl-D-glucosamine 4-epimerase | UDP-N-acetylglucosamine <=> UDP-N-acetyl-D-galactosamine | cytosol_0 | 5.1.3.2, 5.1.3.7 | (kb|g.1445.peg.4008) or (kb|g.1445.peg.4008) | -
UDP-N-acetyl-D-glucosamine 2-epimerase | H2O + UDP-N-acetylglucosamine => UDP + N-Acetyl-D-mannosamine | cytosol_0 | 3.2.1.183, 5.1.3.14 | kb|g.1445.peg.3126 | -
N-Acetylneuraminate pyruvate-lyase | Neu5Ac <=> Pyruvate + N-Acetyl-D-mannosamine | cytosol_0 | 2.7.1.59, 4.1.3.3, 4.2.1.66 | kb|g.1445.peg.2686 | -
ATP:N-acyl-D-mannosamine 6-phosphotransferase | ATP + N-Acetyl-D-mannosamine <=> ADP + N-Acetylmannosamine 6-phosphate | cytosol_0 | 2.7.1.60 | kb|g.1445.peg.2542 | -
N-Acetyl-D-glucosamine 6-phosphate 2-epimerase | N-Acetyl-D-glucosamine 6-phosphate <=> N-Acetylmannosamine 6-phosphate | cytosol_0 | 5.1.3.9 | (kb|g.1445.peg.3508) or (kb|g.1445.peg.2624) | -
UDP-N-acetyl-D-glucosamine 2-epimerase | UDP-N-acetylglucosamine <=> UDP-N-acetyl-D-mannosamine | cytosol_0 | 5.1.3.14 | kb|g.1445.peg.3126 | -
D-Glucosamine 1-phosphate 1,6-phosphomutase | D-Glucosamine1-phosphate <=> D-Glucosamine phosphate | cytosol_0 | 5.4.2.10 | kb|g.1445.peg.2514 | -
D-Glucosamine-6-phosphate ketol-isomerase(deaminating) | H2O + D-Glucosamine phosphate => NH3 + D-fructose-6-phosphate | cytosol_0 | 3.5.99.6 | kb|g.1445.peg.4472 | -
N-Acetyl-D-glucosamine-6-phosphate amidohydrolase | H2O + N-Acetyl-D-glucosamine 6-phosphate <=> Acetate + D-Glucosamine phosphate | cytosol_0 | 3.5.1.25 | kb|g.1445.peg.4383 | -

Subsystem: Amino sugar and nucleotide sugar metabolism